Pathway: Amino sugar and nucleotide sugar metabolism - Listeria monocytogenes 6179 (serotype 1/2a)
KEGG pathway lmoq00520
Organism: Listeria monocytogenes 6179 (serotype 1/2a) (Prokaryotes > Bacteria > Bacilli > Listeria)
Genes are placed on KEGG's reference pathway by orthology. The organism may not use every step.
Class: Metabolism > Glycan biosynthesis and metabolism

UDP-MurNAc biosynthesis, Fru-6P => UDP-MurNAc (module M00995, complete in this genome)
1) D-Fructose 6-phosphate => D-Glucosamine 6-phosphate. L-Glutamine + D-Fructose 6-phosphate <=> L-Glutamate + D-Glucosamine 6-phosphate (R00768, EC 2.6.1.16). Catalysed by glutamine---fructose-6-phosphate transaminase (isomerizing): glmS (LM6179_01039).
2) D-Glucosamine 6-phosphate <=> alpha-D-Glucosamine 1-phosphate. alpha-D-Glucosamine 1-phosphate <=> D-Glucosamine 6-phosphate (R02060, EC 5.4.2.10). Catalysed by phosphoglucosamine mutase: glmM (LM6179_02893).
3) alpha-D-Glucosamine 1-phosphate => N-Acetyl-alpha-D-glucosamine 1-phosphate. Acetyl-CoA + alpha-D-Glucosamine 1-phosphate <=> CoA + N-Acetyl-alpha-D-glucosamine 1-phosphate (R05332, EC 2.3.1.157). Catalysed by bifunctional UDP-N-acetylglucosamine pyrophosphorylase / glucosamine-1-phosphate N-acetyltransferase: glmU (LM6179_00488).
4) N-Acetyl-alpha-D-glucosamine 1-phosphate => UDP-N-acetyl-alpha-D-glucosamine. UTP + N-Acetyl-alpha-D-glucosamine 1-phosphate <=> Diphosphate + UDP-N-acetyl-alpha-D-glucosamine (R00416, EC 2.7.7.23). Catalysed by bifunctional UDP-N-acetylglucosamine pyrophosphorylase / glucosamine-1-phosphate N-acetyltransferase: glmU.
5) UDP-N-acetyl-alpha-D-glucosamine => UDP-N-acetyl-3-(1-carboxyvinyl)-D-glucosamine. Phosphoenolpyruvate + UDP-N-acetyl-alpha-D-glucosamine <=> UDP-N-acetyl-3-(1-carboxyvinyl)-D-glucosamine + Orthophosphate (R00660, EC 2.5.1.7). Catalysed by UDP-N-acetylglucosamine 1-carboxyvinyltransferase: LM6179_01650, murA (LM6179_01677).
6) UDP-N-acetyl-3-(1-carboxyvinyl)-D-glucosamine => UDP-N-acetylmuramate. UDP-N-acetylmuramate + NAD+ <=> UDP-N-acetyl-3-(1-carboxyvinyl)-D-glucosamine + NADH + H+ (R03191, EC 1.3.1.98). Catalysed by UDP-N-acetylmuramate dehydrogenase: murB (LM6179_02164). Alternatively: UDP-N-acetylmuramate + NADP+ <=> UDP-N-acetyl-3-(1-carboxyvinyl)-D-glucosamine + NADPH + H+ (R03192, EC 1.3.1.98). Catalysed by UDP-N-acetylmuramate dehydrogenase: murB.

UDP-Glc biosynthesis, Glc => UDP-Glc (module M00549, complete in this genome)
1) alpha-D-Glucose => alpha-D-Glucose 6-phosphate. ATP + alpha-D-Glucose <=> ADP + alpha-D-Glucose 6-phosphate (R01786, EC 2.7.1.2). Catalysed by glucokinase: LM6179_02081.
2) alpha-D-Glucose 6-phosphate <=> D-Glucose 1-phosphate. D-Glucose 1-phosphate <=> alpha-D-Glucose 6-phosphate (R00959, EC 5.4.2.2). Catalysed by phosphoglucomutase: LM6179_01729.
3) D-Glucose 1-phosphate <=> UDP-glucose. UTP + D-Glucose 1-phosphate <=> Diphosphate + UDP-glucose (R00289, EC 2.7.7.9). Catalysed by UTP--glucose-1-phosphate uridylyltransferase: galU (LM6179_01398).

GDP-Man biosynthesis, Fru-6P => GDP-Man (module M01000, partly present)
1) D-Fructose 6-phosphate <=> D-Mannose 6-phosphate. D-Mannose 6-phosphate <=> D-Fructose 6-phosphate (R00772, EC 5.3.1.8). Catalysed by mannose-6-phosphate isomerase: manA (LM6179_02885).
2) D-Mannose 6-phosphate <=> D-Mannose 1-phosphate (R01818, EC 5.4.2.8). Catalysed by phosphomannomutase: LM6179_01177.
3) D-Mannose 1-phosphate <=> GDP-mannose. Reaction R00885. No gene is listed for this step.

Further reactions
* UDP-glucose <=> UDP-alpha-D-galactose (R00291, EC 5.1.3.2). Catalysed by UDP-glucose 4-epimerase: galE (LM6179_01727).
* D-Glucosamine 6-phosphate => D-Fructose 6-phosphate. D-Glucosamine 6-phosphate + H2O <=> D-Fructose 6-phosphate + Ammonia (R00765, EC 3.5.99.6). Catalysed by glucosamine-6-phosphate deaminase: nagB (LM6179_01272), LM6179_03076.
* UDP-N-acetyl-alpha-D-glucosamine <=> UDP-N-acetyl-D-mannosamine (R00420, EC 5.1.3.14). Catalysed by UDP-N-acetylglucosamine 2-epimerase (non-hydrolysing): wecB (LM6179_01666).
* Chitin => N-Acetyl-D-glucosamine. Chitin + H2O <=> N-Acetyl-D-glucosamine + Chitin (R01206, EC 3.2.1.14). Catalysed by chitinase: chiB (LM6179_00399), chiA (LM6179_02652).
* N-Acetyl-D-mannosamine 6-phosphate <=> N-Acetyl-D-glucosamine 6-phosphate. N-Acetyl-D-glucosamine 6-phosphate <=> N-Acetyl-D-mannosamine 6-phosphate (R02087, EC 5.1.3.9). Catalysed by N-acylglucosamine-6-phosphate 2-epimerase: LM6179_00222.
* N-Acetyl-D-glucosamine 6-phosphate => D-Glucosamine 6-phosphate. N-Acetyl-D-glucosamine 6-phosphate + H2O <=> D-Glucosamine 6-phosphate + Acetate (R02059, EC 3.5.1.25). Catalysed by N-acetylglucosamine-6-phosphate deacetylase: nagA (LM6179_01271), nagA (LM6179_02883).
* N-Acetyl-D-glucosamine => N-Acetyl-D-glucosamine 6-phosphate. Protein N(pi)-phospho-L-histidine + N-Acetyl-D-glucosamine <=> Protein histidine + N-Acetyl-D-glucosamine 6-phosphate (R05199, EC 2.7.1.193). Catalysed by sugar PTS system EIIA component: LM6179_01334.
* Chitin => Chitobiose. Chitin + H2O <=> Chitobiose + Chitin (R02334, EC 3.2.1.14). Catalysed by chitinase: chiB, chiA.
* N-Acetylmuramate => N-Acetylmuramic acid 6-phosphate. N-Acetylmuramate + Protein N(pi)-phospho-L-histidine <=> N-Acetylmuramic acid 6-phosphate + Protein histidine (R08559, EC 2.7.1.192). Catalysed by sugar PTS system EIIA component: LM6179_01334.
* alpha-D-Glucose 6-phosphate <=> beta-D-Fructose 6-phosphate (R02740, EC 5.3.1.9). Catalysed by glucose-6-phosphate isomerase: LM6179_01904.
* alpha-D-Glucose 6-phosphate <=> D-Fructose 6-phosphate (R13199, EC 5.3.1.9). Catalysed by glucose-6-phosphate isomerase: LM6179_01904.
* D-Glucose 1-phosphate => dTDP-glucose. dTTP + D-Glucose 1-phosphate <=> Diphosphate + dTDP-glucose (R02328, EC 2.7.7.24). Catalysed by glucose-1-phosphate thymidylyltransferase: rfbA (LM6179_01401).
* D-Mannose => D-Mannose 6-phosphate. Protein N(pi)-phospho-L-histidine + D-Mannose <=> Protein histidine + D-Mannose 6-phosphate (R02630, EC 2.7.1.191). Catalysed by mannose PTS system EIIA component: LM6179_00300, LM6179_01096, LM6179_02766; mannose PTS system EIIAB component: LM6179_00390; mannose PTS system EIIC component: LM6179_00302, LM6179_00391, LM6179_01094; mannose PTS system EIID component: LM6179_00303, LM6179_00392, LM6179_01093.
* D-Fructose => D-Fructose 6-phosphate. ATP + D-Fructose <=> ADP + D-Fructose 6-phosphate (R00760, EC 2.7.1.4). Catalysed by fructokinase: LM6179_01127.
* D-Glucose => alpha-D-Glucose 6-phosphate. Protein N(pi)-phospho-L-histidine + D-Glucose <=> Protein histidine + alpha-D-Glucose 6-phosphate (R02738, EC 2.7.1.199). Catalysed by sugar PTS system EIIA component: LM6179_01334.

Modules complete in this genome
* UDP-Glc biosynthesis, Glc => UDP-Glc (M00549)
* UDP-GlcNAc biosynthesis, prokaryotes, Fru-6P => UDP-GlcNAc (M00909)
* UDP-MurNAc biosynthesis, Fru-6P => UDP-MurNAc (M00995)
